Cardiolipin Biosynthesis CL(i-14:0/i-13:0/i-17:0/i-22:0) (SMP0062183, PW063135)

Organism: Homo sapiens
Category: Disease

Summary
Cardiolipin (CL) is an important component of the inner mitochondrial membrane where it constitutes about 20% of the total lipid composition. It is essential for the optimal function of numerous enzymes that are involved in mitochondrial energy metabolism. (Wikipedia) Cardiolipin biosynthesis occurs mainly in the mitochondria, but there also exists an alternative synthesis route for CDP-diacylglycerol that takes place in the endoplasmic reticulum. This second route may supplement this pathway. All membrane-localized enzymes are coloured dark green in the image. First, dihydroxyacetone phosphate (or glycerone phosphate) from glycolysis is used by the cytosolic enzyme glycerol-3-phosphate dehydrogenase [NAD(+)] to synthesize sn-glycerol 3-phosphate. Second, the mitochondrial outer membrane enzyme glycerol-3-phosphate acyltransferase esterifies an acyl-group to the sn-1 position of sn-glycerol 3-phosphate to form 1-acyl-sn-glycerol 3-phosphate (lysophosphatidic acid or LPA). Third, the enzyme 1-acyl-sn-glycerol-3-phosphate acyltransferase converts LPA into phosphatidic acid (PA or 1,2-diacyl-sn-glycerol 3-phosphate) by esterifying an acyl-group to the sn-2 position of the glycerol backbone. PA is then transferred to the inner mitochondrial membrane to continue cardiolipin synthesis. Fourth, magnesium-dependent phosphatidate cytidylyltransferase catalyzes the conversion of PA into CDP-diacylglycerol. Fifth, CDP-diacylglycerol--glycerol-3-phosphate 3-phosphatidyltransferase synthesizes phosphatidylglycerophosphate (PGP). Sixth, phosphatidylglycerophosphatase and protein-tyrosine phosphatase dephosphorylates PGP to form phosphatidylglycerol (PG). Last, cardiolipin synthase catalyzes the synthesis of cardiolipin by transferring a phosphatidyl group from a second CDP-diacylglycerol to PG. It requires a divalent metal cation cofactor. Newly synthesized cardiolipins undergo remodeling, a process carried out by the enzyme tafazzin. A mutated tafazzin gene disrupts this post-synthetic remodeling and causes Barth syndrome (BTHS), an X-linked human disease (PMID: 16973164). BTHS patients seem to lack acyl specificity and consequently, many potential cardiolipin species can exist (PMID: 16226238).

Reactions and transport
1. NADH + Dihydroxyacetone phosphate + Hydrogen Ion => NAD + Glycerol 3-phosphate; enzyme: Glycerol-3-phosphate dehydrogenase [NAD(+)], cytoplasmic (GPD1)
2. Isotetradecanoyl-CoA + Glycerol 3-phosphate => Coenzyme A + LPA(i-14:0/0:0); enzyme: Glycerol-3-phosphate acyltransferase 1, mitochondrial (GPAM)
3. LPA(i-14:0/0:0) + Isotridecanoyl-CoA => PA(i-14:0/i-13:0) + Coenzyme A; enzyme: 1-acyl-sn-glycerol-3-phosphate acyltransferase epsilon (AGPAT5)
4. PA(i-14:0/i-13:0) + Cytidine triphosphate => CDP-DG(i-14:0/i-13:0) + Pyrophosphate; enzyme: Phosphatidate cytidylyltransferase 2 (CDS2); EC 2.7.7.41
5. CDP-DG(i-14:0/i-13:0) + Glycerol 3-phosphate => Cytidine monophosphate + PGP(i-14:0/i-13:0); enzyme: CDP-diacylglycerol--glycerol-3-phosphate 3-phosphatidyltransferase, mitochondrial (PGS1); EC 2.7.8.5
6. Water + PGP(i-14:0/i-13:0) => PG(i-14:0/i-13:0) + Phosphate; enzyme: Phosphatidylglycerophosphatase and protein-tyrosine phosphatase 1 (PTPMT1)
7. PG(i-14:0/i-13:0) + CDP-DG(i-17:0/i-22:0) => Cytidine monophosphate + CL(i-14:0/i-13:0/i-17:0/i-22:0); enzyme: Cardiolipin synthase (CRLS1)

Linked pathways
Glycolysis via Dihydroxyacetone phosphate

Proteins
Phosphatidate cytidylyltransferase 2 (CDS2, O95674); Cardiolipin synthase (CRLS1, Q9UJA2); CDP-diacylglycerol--glycerol-3-phosphate 3-phosphatidyltransferase, mitochondrial (PGS1, Q32NB8); Glycerol-3-phosphate acyltransferase 1, mitochondrial (GPAM, Q9HCL2); Glycerol-3-phosphate dehydrogenase [NAD(+)], cytoplasmic (GPD1, P21695); Phosphatidylglycerophosphatase and protein-tyrosine phosphatase 1 (PTPMT1, Q8WUK0); 1-acyl-sn-glycerol-3-phosphate acyltransferase epsilon (AGPAT5, Q9NUQ2)

Metabolites
CDP-DG(i-14:0/i-13:0); CDP-DG(i-17:0/i-22:0); CL(i-14:0/i-13:0/i-17:0/i-22:0); Coenzyme A; Cytidine monophosphate; Cytidine triphosphate; Dihydroxyacetone phosphate; Glycerol 3-phosphate; Hydrogen Ion; Isotetradecanoyl-CoA; Isotridecanoyl-CoA; LPA(i-14:0/0:0); NAD; NADH; PA(i-14:0/i-13:0); PG(i-14:0/i-13:0); PGP(i-14:0/i-13:0); Phosphate; Pyrophosphate; Water

References
PMID 16678169, PMID 21173190, PMID 22409430, PMID 18238778, PMID 16460752, PMID 24549054, PMID 7772607, PMID 14702039, PMID 17974005